Reactions with no subsystem in Escherichia coli (genome 562.29139) (part 2 of 5)
Subsystem of BiGGr 562_29139, a genome-scale metabolic model of Escherichia coli (genome 562.29139). It holds 579 reactions and 253 genes.

116. Glutaredoxin reductase (__Ecoli_panGEMs__GRXR)
   Glutaredoxin (oxidized) + 2 glutathionate(1-) -> Glutaredoxin (reduced) + glutathione disulfide(2-)  (cytosol)
   Genes: MJBMFKBN_03732 or MJBMFKBN_00969 or MJBMFKBN_03115 or MJBMFKBN_04070

117. Ribonucleoside-diphosphate reductase (CDP) (glutaredoxin) (__Ecoli_panGEMs__RNDR3b)
   CDP(3-) + Glutaredoxin (reduced) -> dCDP(3-) + Glutaredoxin (oxidized) + H2O  (cytosol)
   Genes: (MJBMFKBN_04070 and MJBMFKBN_02027 and MJBMFKBN_02026) or (MJBMFKBN_02027 and MJBMFKBN_02026 and MJBMFKBN_00969) or (MJBMFKBN_02027 and MJBMFKBN_02026 and MJBMFKBN_03732) or (MJBMFKBN_02027 and MJBMFKBN_02026 and MJBMFKBN_03115)

118. Ribonucleoside-diphosphate reductase (UDP) (glutaredoxin) (__Ecoli_panGEMs__RNDR4b)
   Glutaredoxin (reduced) + UDP(3-) -> dUDP(3-) + Glutaredoxin (oxidized) + H2O  (cytosol)
   Genes: (MJBMFKBN_04070 and MJBMFKBN_02027 and MJBMFKBN_02026) or (MJBMFKBN_02027 and MJBMFKBN_02026 and MJBMFKBN_00969) or (MJBMFKBN_02027 and MJBMFKBN_02026 and MJBMFKBN_03115) or (MJBMFKBN_02027 and MJBMFKBN_02026 and MJBMFKBN_03732)

119. Phosphoadenylyl-sulfate reductase (glutaredoxin) (__Ecoli_panGEMs__PAPSR2)
   Glutaredoxin (reduced) + 3'-phosphonato-5'-adenylyl sulfate(4-) -> Glutaredoxin (oxidized) + 2 hydron + adenosine 3',5'-bismonophosphate(4-) + sulfite  (cytosol)
   Genes: (MJBMFKBN_00969 and MJBMFKBN_01941) or (MJBMFKBN_04070 and MJBMFKBN_01941) or (MJBMFKBN_03732 and MJBMFKBN_01941) or (MJBMFKBN_03115 and MJBMFKBN_01941)

120. CDP-diacylglycerol synthetase (n-C18:1) (__Ecoli_panGEMs__DASYN181)
   CTP(4-) + hydron + 1,2-dioctadec-11-enoyl-sn-glycerol 3-phosphate -> CDP-1,2-dioctadec-11-enoylglycerol + diphosphate(3-)  (cytosol)
   Genes: MJBMFKBN_04691

121. CDP-Diacylglycerol pyrophostatase (n-C18:1) (__Ecoli_panGEMs__CDAPPA181)
   CDP-1,2-dioctadec-11-enoylglycerol + H2O -> cytidine 5'-monophosphate(2-) + 2 hydron + 1,2-dioctadec-11-enoyl-sn-glycerol 3-phosphate  (cytosol)
   Genes: MJBMFKBN_00641

122. Phosphatidate phosphatase (n-C18:1) (__Ecoli_panGEMs__PAPA181)
   H2O + 1,2-dioctadec-11-enoyl-sn-glycerol 3-phosphate -> 1,2-di-[(11Z)-octadecenoyl]glycerol + phosphate  (cytosol)
   Genes: MJBMFKBN_03371

123. Diacylglycerol kinase (n-C18:1) (__Ecoli_panGEMs__DAGK181)
   1,2-di-[(11Z)-octadecenoyl]glycerol + ATP(4-) -> ADP(3-) + hydron + 1,2-dioctadec-11-enoyl-sn-glycerol 3-phosphate  (cytosol)
   Genes: MJBMFKBN_00506

124. Enoyl-[acyl-carrier-protein] reductase (NADH) (n-C14:1) (__Ecoli_panGEMs__EAR141x)
   hydron + NADH(2-) + Trans-3-cis-7-myristoleoyl-[acyl-carrier protein] -> NAD(1-) + Cis-tetradec-7-enoyl-[acyl-carrier protein] (n-C14:1)  (cytosol)
   Genes: MJBMFKBN_03360

125. Fatty-acyl-ACP hydrolase (__Ecoli_panGEMs__FA141ACPHi)
   H2O + Cis-tetradec-7-enoyl-[acyl-carrier protein] (n-C14:1) -> Acyl carrier protein + hydron + myristoleate  (cytosol)
   Genes: MJBMFKBN_04501

126. Enoyl-[acyl-carrier-protein] reductase (NADPH) (n-C18:1) (__Ecoli_panGEMs__EAR181y)
   hydron + NADPH(4-) + Trans-3-cis-11-vacceoyl-[acyl-carrier protein] -> NADP(3-) + Cis-octadec-11-enoyl-[acyl-carrier protein] (n-C18:1)  (cytosol)
   Genes: MJBMFKBN_03360

127. 3-oxoacyl-[acyl-carrier-protein] reductase (n-C14:0) (__Ecoli_panGEMs__3OAR140)
   3-Oxotetradecanoyl-[acyl-carrier protein] + hydron + NADPH(4-) <-> (R)-3-Hydroxytetradecanoyl-[acyl-carrier protein] + NADP(3-)  (cytosol)
   Genes: MJBMFKBN_03704

128. UDP-3-O-(3-hydroxymyristoyl)glucosamine acyltransferase (__Ecoli_panGEMs__U23GAAT)
   (R)-3-Hydroxytetradecanoyl-[acyl-carrier protein] + UDP-3-O-[(3R)-3-hydroxytetradecanoyl]-alpha-D-glucosamine(1-) -> Acyl carrier protein + hydron + UDP-2,3-bis(3-hydroxytetradecanoyl)glucosamine  (cytosol)
   Genes: MJBMFKBN_04687

129. UDP-sugar hydrolase (__Ecoli_panGEMs__USHD)
   H2O + UDP-2,3-bis(3-hydroxytetradecanoyl)glucosamine -> 2 hydron + lipid X(2-) + uridine 5'-monophosphate(2-)  (cytosol)
   Genes: MJBMFKBN_04381

130. CDP-diacylglycerol synthetase (n-C14:0) (__Ecoli_panGEMs__DASYN140)
   CTP(4-) + hydron + 1,2-dimyrsitoylphosphatidate(2-) -> CDP-1,2-ditetradecanoylglycerol + diphosphate(3-)  (cytosol)
   Genes: MJBMFKBN_04691

131. Phosphatidylserine syntase (n-C14:0) (__Ecoli_panGEMs__PSSA140)
   CDP-1,2-ditetradecanoylglycerol + L-serine -> cytidine 5'-monophosphate(2-) + hydron + Phosphatidylserine (ditetradecanoyl, n-C14:0)  (cytosol)
   Genes: MJBMFKBN_02130

132. Phosphatidylserine decarboxylase (n-C14:0) (__Ecoli_panGEMs__PSD140)
   hydron + Phosphatidylserine (ditetradecanoyl, n-C14:0) -> CO2 + Phosphatidylethanolamine (ditetradecanoyl, n-C14:0)  (cytosol)
   Genes: MJBMFKBN_00353

133. CDP-diacylglycerol synthetase (n-C18:0) (__Ecoli_panGEMs__DASYN180)
   CTP(4-) + hydron + 1,2-dioctadecanoyl-sn-glycerol 3-phosphate -> CDP-1,2-dioctadecanoylglycerol + diphosphate(3-)  (cytosol)
   Genes: MJBMFKBN_04691

134. Phosphatidylglycerol synthase (n-C18:0) (__Ecoli_panGEMs__PGSA180)
   CDP-1,2-dioctadecanoylglycerol + sn-glycerol 3-phosphate(2-) -> cytidine 5'-monophosphate(2-) + hydron + Phosphatidylglycerophosphate (dioctadecanoyl, n-C18:0)  (cytosol)
   Genes: MJBMFKBN_02799

135. Phosphatidylglycerol phosphate phosphatase (n-C18:0) (__Ecoli_panGEMs__PGPP180)
   H2O + Phosphatidylglycerophosphate (dioctadecanoyl, n-C18:0) -> Phosphatidylglycerol (dioctadecanoyl, n-C18:0) + phosphate  (cytosol)
   Genes: MJBMFKBN_04487 or MJBMFKBN_03371

136. Lysophospholipase L2 (acyltransferase, 2-acyl-glycerophosphoglycerol, n-C18:0) (__Ecoli_panGEMs__LPLIPAL2ATG180)
   2-Acyl-sn-glycero-3-phosphoglycerol (n-C18:0) + Phosphatidylglycerol (dioctadecanoyl, n-C18:0) -> Acyl phosphatidylglycerol (n-C18:0) + sn-glycero-3-phosphoglycerol(1-)  (cytosol)
   Genes: MJBMFKBN_00751

137. Lysophospholipase L2 (acyltransferase, 2-acyl-glycerophosphoethanolamine, n-C18:0) (__Ecoli_panGEMs__LPLIPAL2ATE180)
   2-octadecanoyl-sn-glycero-3-phosphoethanolamine + Phosphatidylglycerol (dioctadecanoyl, n-C18:0) -> Acyl phosphatidylglycerol (n-C18:0) + glycerophosphatidylethanolamine  (cytosol)
   Genes: MJBMFKBN_00751

138. CDP-diacylglycerol synthetase (n-C14:1) (__Ecoli_panGEMs__DASYN141)
   CTP(4-) + hydron + 1,2-ditetradec-7-enoyl-sn-glycerol 3-phosphate -> CDP-1,2-ditetradec-7-enoylglycerol + diphosphate(3-)  (cytosol)
   Genes: MJBMFKBN_04691

139. CDP-Diacylglycerol pyrophostatase (n-C14:1) (__Ecoli_panGEMs__CDAPPA141)
   CDP-1,2-ditetradec-7-enoylglycerol + H2O -> cytidine 5'-monophosphate(2-) + 2 hydron + 1,2-ditetradec-7-enoyl-sn-glycerol 3-phosphate  (cytosol)
   Genes: MJBMFKBN_00641

140. Phosphatidate phosphatase (n-C14:1) (__Ecoli_panGEMs__PAPA141)
   H2O + 1,2-ditetradec-7-enoyl-sn-glycerol 3-phosphate -> 1,2-di-(7Z-tetradecenoyl)-sn-glycerol + phosphate  (cytosol)
   Genes: MJBMFKBN_03371

141. Diacylglycerol kinase (n-C14:1) (__Ecoli_panGEMs__DAGK141)
   1,2-di-(7Z-tetradecenoyl)-sn-glycerol + ATP(4-) -> ADP(3-) + hydron + 1,2-ditetradec-7-enoyl-sn-glycerol 3-phosphate  (cytosol)
   Genes: MJBMFKBN_00506

142. Enoyl-[acyl-carrier-protein] reductase (NADH) (n-C18:0) (__Ecoli_panGEMs__EAR180x)
   hydron + NADH(2-) + Trans-octadec-2-enoyl-[acyl-carrier protein] -> NAD(1-) + Octadecanoyl-ACP (n-C18:0ACP)  (cytosol)
   Genes: MJBMFKBN_03360

143. Acyl-(acyl carrier protein):phosphate acyltransferase (C18:0) (__Ecoli_panGEMs__ACPPAT180)
   hydron + Octadecanoyl-ACP (n-C18:0ACP) + phosphate -> Acyl carrier protein + Octadecanoyl-phosphate (n-C18:0)  (cytosol)
   Genes: MJBMFKBN_03703 and MJBMFKBN_03707

144. Acyl-phosphate:glycerol-3-phosphate acyltransferase (C18:0) (__Ecoli_panGEMs__APG3PAT180)
   sn-glycerol 3-phosphate(2-) + Octadecanoyl-phosphate (n-C18:0) -> 1-stearoyl-sn-glycero-3-phosphate(2-) + hydron + phosphate  (cytosol)
   Genes: MJBMFKBN_01521

145. Enoyl-[acyl-carrier-protein] reductase (NADPH) (n-C18:0) (__Ecoli_panGEMs__EAR180y)
   hydron + NADPH(4-) + Trans-octadec-2-enoyl-[acyl-carrier protein] -> NADP(3-) + Octadecanoyl-ACP (n-C18:0ACP)  (cytosol)
   Genes: MJBMFKBN_03360

146. 3-oxoacyl-[acyl-carrier-protein] reductase (n-C16:0) (__Ecoli_panGEMs__3OAR160)
   3-Oxohexadecanoyl-[acyl-carrier protein] + hydron + NADPH(4-) <-> R-3-hydroxypalmitoyl-[acyl-carrier protein] + NADP(3-)  (cytosol)
   Genes: MJBMFKBN_03704

147. 3-hydroxyacyl-[acyl-carrier-protein] dehydratase (n-C16:0) (__Ecoli_panGEMs__3HAD160)
   R-3-hydroxypalmitoyl-[acyl-carrier protein] -> H2O + Trans-Hexadec-2-enoyl-[acyl-carrier protein]  (cytosol)
   Genes: MJBMFKBN_03826 or MJBMFKBN_04686

148. Enoyl-[acyl-carrier-protein] reductase (NADPH) (n-C16:0) (__Ecoli_panGEMs__EAR160y)
   hydron + NADPH(4-) + Trans-Hexadec-2-enoyl-[acyl-carrier protein] -> NADP(3-) + Palmitoyl-ACP (n-C16:0ACP)  (cytosol)
   Genes: MJBMFKBN_03360

149. 3-oxoacyl-[acyl-carrier-protein] synthase (n-C18:0) (__Ecoli_panGEMs__3OAS180)
   hydron + Malonyl-[acyl-carrier protein] + Palmitoyl-ACP (n-C16:0ACP) -> 3-Oxooctadecanoyl-[acyl-carrier protein] + Acyl carrier protein + CO2  (cytosol)
   Genes: MJBMFKBN_03702 or MJBMFKBN_02367

150. 3-oxoacyl-[acyl-carrier-protein] reductase (n-C18:0) (__Ecoli_panGEMs__3OAR180)
   3-Oxooctadecanoyl-[acyl-carrier protein] + hydron + NADPH(4-) <-> (R)-3-Hydroxyoctadecanoyl-[acyl-carrier protein] + NADP(3-)  (cytosol)
   Genes: MJBMFKBN_03704

151. 3-hydroxyacyl-[acyl-carrier-protein] dehydratase (n-C18:0) (__Ecoli_panGEMs__3HAD180)
   (R)-3-Hydroxyoctadecanoyl-[acyl-carrier protein] -> H2O + Trans-octadec-2-enoyl-[acyl-carrier protein]  (cytosol)
   Genes: MJBMFKBN_03826 or MJBMFKBN_04686

152. Biomass reaction (__Ecoli_panGEMs__BIOMASS_Ec_iML1515_core_75p37M)
   0.000223 (6R)-10-formyltetrahydrofolate(2-) [cytosol] + 2.6e-05 di-mu-sulfido-diiron(2+) [cytosol] + 0.000223 3-(all-trans-octaprenyl)benzene-1,2-diol [cytosol] + 0.00026 tetra-mu3-sulfido-tetrairon(2+) [cytosol] + 0.513689 L-alanine [cytosol] + 0.000223 (S)-S-adenosyl-L-methionine [cytosol] + 0.295792 L-argininium(1+) [cytosol] + 0.241055 L-asparagine [cytosol] + 0.241055 L-aspartate(1-) [cytosol] + 75.5522 ATP(4-) [cytosol] + 2e-06 biotinate [cytosol] + 0.005205 calcium(2+) [cytosol] + 0.005205 chloride [cytosol] + 0.000576 coenzyme A(4-) [cytosol] + 2.5e-05 cobalt(2+) [cytosol] + 0.133508 CTP(4-) [cytosol] + 0.000709 copper(2+) [cytosol] + 0.09158 L-cysteine zwitterion [cytosol] + 0.026166 dATP(4-) [cytosol] + 0.027017 dCTP(4-) [cytosol] + 0.027017 dGTP(4-) [cytosol] + 0.026166 dTTP(4-) [cytosol] + 0.000223 FAD [cytosol] + 0.006715 iron(2+) [cytosol] + 0.007808 iron(3+) [cytosol] + 0.26316 L-glutamine [cytosol] + 0.26316 L-glutamate(1-) [cytosol] + 0.612638 glycine [cytosol] + 0.215096 GTP(4-) [cytosol] + 70.0288 H2O [cytosol] + 0.094738 L-histidine zwitterion [cytosol] + 0.290529 L-isoleucine zwitterion [cytosol] + 0.195193 potassium(1+) [cytosol] + 0.019456 (KDO)2-lipid IVA(6-) [extracellular space] + 0.450531 L-leucine zwitterion [cytosol] + 0.343161 L-lysinium(1+) [cytosol] + 0.153686 L-methionine [cytosol] + 0.008675 magnesium(2+) [cytosol] + 0.000223 (6R)-5,10-methylenetetrahydrofolate(2-) [cytosol] + 0.000691 manganese(2+) [cytosol] + 7e-06 molybdate [cytosol] + 0.013894 Two disacharide linked murein units, pentapeptide crosslinked tetrapeptide (A2pm->D-ala) (middle of chain) [periplasm] + 0.001831 NAD(1-) [cytosol] + 0.000447 NADP(3-) [cytosol] + 0.013013 ammonium [cytosol] + 0.000323 nickel(2+) [cytosol] + 0.063814 1,2-dihexadecanoyl-sn-glycero-3-phosphoethanolamine zwitterion [periplasm] + 0.075214 Phosphatidylethanolamine (dihexadec-9enoyl, n-C16:1) [periplasm] + 0.185265 L-phenylalanine zwitterion [cytosol] + 0.000223 ferroheme b(2-) [cytosol] + 0.221055 L-proline [cytosol] + 0.000223 pyridoxal 5'-phosphate(2-) [cytosol] + 0.000223 riboflavin [cytosol] + 0.215792 L-serine [cytosol] + 0.000223 siroheme(8-) [cytosol] + 0.004338 sulfate [cytosol] + 9.8e-05 succinyl-CoA(5-) [cytosol] + 0.000223 (6S)-5,6,7,8-tetrahydrofolate(2-) [cytosol] + 0.000223 thiamine(1+) diphosphate(3-) [cytosol] + 0.253687 L-threonine zwitterion [cytosol] + 0.056843 L-tryptophan zwitterion [cytosol] + 0.137896 L-tyrosine [cytosol] + 5.5e-05 ditrans,polycis-undecaprenyl diphosphate(3-) [cytosol] + 0.144104 UTP(4-) [cytosol] + 0.423162 L-valine zwitterion [cytosol] + 0.000341 zinc(2+) [cytosol] -> 75.3772 ADP(3-) [cytosol] + 75.3772 hydron [cytosol] + 75.3732 phosphate [cytosol] + 0.773903 diphosphate(3-) [cytosol]

153. Phosphatidylserine decarboxylase (n-C16:0) (__Ecoli_panGEMs__PSD160)
   hydron + Phosphatidylserine (dihexadecanoyl, n-C16:0) -> CO2 + 1,2-dihexadecanoyl-sn-glycero-3-phosphoethanolamine zwitterion  (cytosol)
   Genes: MJBMFKBN_00353

154. Phosphatidylserine decarboxylase (n-C16:1) (__Ecoli_panGEMs__PSD161)
   hydron + Phosphatidylserine (dihexadec-9-enoyl, n-C16:1) -> CO2 + Phosphatidylethanolamine (dihexadec-9enoyl, n-C16:1)  (cytosol)
   Genes: MJBMFKBN_00353

155. Cyclopropane fatty acid synthase (Phosphatidylethanolamine, n-C16:0) (__Ecoli_panGEMs__CFAS160E)
   2 (S)-S-adenosyl-L-methionine + Phosphatidylethanolamine (dihexadec-9enoyl, n-C16:1) -> 2 S-adenosyl-L-homocysteine zwitterion + Cyclopropane phosphatidylethanolamine (dihexadec-9,10-cyclo-anoyl, n-C16:0 cyclo) + 2 hydron  (cytosol)
   Genes: MJBMFKBN_03107

156. Phosphatidylserine decarboxylase (n-C18:0) (__Ecoli_panGEMs__PSD180)
   hydron + Phosphatidylserine (dioctadecanoyl, n-C18:0) -> CO2 + 1,2-distearoylphosphatidylethanolamine zwitterion  (cytosol)
   Genes: MJBMFKBN_00353

157. FAD reductase (__Ecoli_panGEMs__FADRx2)
   FAD + hydron + NADPH(4-) -> FADH2(2-) + NADP(3-)  (cytosol)
   Genes: MJBMFKBN_01939 and MJBMFKBN_01940

158. Fe-enterobactin reduction (Fe(III)-unloading) (__Ecoli_panGEMs__FEENTERR1)
   FADH2(2-) + 2 Fe-enterobactin -> 2 enterobactin + FAD + 2 iron(2+) + 2 hydron  (cytosol)

159. SUF [2Fe-2S] Synthesis (__Ecoli_panGEMs__S2FE2SS)
   ATP(4-) + FADH2(2-) + 2 iron(2+) + H2O + SufBCD scaffold complex + 2 SufSE with bound sulfur -> ADP(3-) + FAD + 7 hydron + phosphate + SufBCD with bound [2Fe-2S] cluster + 2 SufSE sulfur acceptor complex  (cytosol)
   Genes: MJBMFKBN_03086 and MJBMFKBN_03083 and MJBMFKBN_03085 and MJBMFKBN_03084 and MJBMFKBN_03087

160. SUF [2Fe-2S] Transfer (__Ecoli_panGEMs__S2FE2ST)
   4 hydron + SufBCD with bound [2Fe-2S] cluster -> di-mu-sulfido-diiron(2+) + SufBCD scaffold complex  (cytosol)
   Genes: MJBMFKBN_03084 and MJBMFKBN_03085 and MJBMFKBN_03082 and MJBMFKBN_03083

161. Biotin synthase (__Ecoli_panGEMs__BTS5)
   di-mu-sulfido-diiron(2+) + (S)-S-adenosyl-L-methionine + (4R,5S)-dethiobiotin(1-) -> [2Fe-1S] desulfurated iron-sulfur cluster + biotinate + 5'-deoxyadenosine + hydron + L-methionine  (cytosol)
   Genes: MJBMFKBN_04145

162. SUF [2Fe-2S] regeneration (__Ecoli_panGEMs__S2FE2SR)
   [2Fe-1S] desulfurated iron-sulfur cluster + ATP(4-) + H2O + SufBCD scaffold complex + SufSE with bound sulfur -> ADP(3-) + 5 hydron + phosphate + SufBCD with bound [2Fe-2S] cluster + SufSE sulfur acceptor complex  (cytosol)
   Genes: MJBMFKBN_03086 and MJBMFKBN_03087 and MJBMFKBN_03084 and MJBMFKBN_03085 and MJBMFKBN_03083

163. SUF [2Fe-2S] Synthesis II (__Ecoli_panGEMs__S2FE2SS2)
   ATP(4-) + FADH2(2-) + 2 iron(2+) + H2O + SufBCD with bound [2Fe-2S] cluster + 2 SufSE with bound sulfur -> ADP(3-) + FAD + 7 hydron + phosphate + SufBCD with two bound [2Fe-2S] clusters + 2 SufSE sulfur acceptor complex  (cytosol)
   Genes: MJBMFKBN_03086 and MJBMFKBN_03083 and MJBMFKBN_03085 and MJBMFKBN_03084 and MJBMFKBN_03087

164. SUF [4Fe-4S] Reduction (__Ecoli_panGEMs__S4FE4SR)
   FADH2(2-) + 2 hydron + SufBCD with two bound [2Fe-2S] clusters -> FAD + SufBCD with bound [4Fe-4S] cluster  (cytosol)
   Genes: MJBMFKBN_03084 and MJBMFKBN_03085 and MJBMFKBN_03083

165. SUF [4Fe-4S] Transfer (__Ecoli_panGEMs__S4FE4ST)
   4 hydron + SufBCD with bound [4Fe-4S] cluster -> tetra-mu3-sulfido-tetrairon(2+) + SufBCD scaffold complex  (cytosol)
   Genes: MJBMFKBN_03084 and MJBMFKBN_03085 and MJBMFKBN_03082 and MJBMFKBN_03083

166. Lipoate synthase (__Ecoli_panGEMs__LIPOS)
   tetra-mu3-sulfido-tetrairon(2+) + 2 (S)-S-adenosyl-L-methionine + hydron + NAD(1-) + Octanoate (protein bound) -> di-mu-sulfido-diiron(2+) + 2 5'-deoxyadenosine + 2 iron(2+) + Lipoate (protein bound) + 2 L-methionine + NADH(2-)  (cytosol)
   Genes: MJBMFKBN_04296

167. ISC [2Fe-2S] Synthesis (__Ecoli_panGEMs__I2FE2SS)
   FADH2(2-) + 2 iron(2+) + 2 IscS with bound sulfur + IscU scaffold protein -> FAD + 6 hydron + 2 IscS sulfur acceptor protein + IscU with bound [2Fe-2S] cluster  (cytosol)
   Genes: MJBMFKBN_02181 and MJBMFKBN_02182

168. ISC Cysteine desulfuration (__Ecoli_panGEMs__ICYSDS)
   L-cysteine zwitterion + IscS sulfur acceptor protein -> L-alanine + IscS with bound sulfur  (cytosol)
   Genes: MJBMFKBN_02181

169. MoaD sulfuration (nadh, assumed) (__Ecoli_panGEMs__MOADSUx)
   IscS with bound sulfur + MoaD Protein with bound AMP + NADH(2-) -> adenosine 5'-monophosphate(2-) + IscS sulfur acceptor protein + MoaD Protein with thiocarboxylate + NAD(1-)  (cytosol)
   Genes: MJBMFKBN_04136 and MJBMFKBN_02181

170. Molybdopterin synthase (__Ecoli_panGEMs__MPTS)
   Cyclic pyranopterin monophosphate + copper(2+) + 2 MoaD Protein with thiocarboxylate -> 5 hydron + 2 MoaD Protein with carboxylate + Molybdopterin  (cytosol)
   Genes: MJBMFKBN_04135 and MJBMFKBN_04136

171. Molybdopterin synthase sulfurylase (__Ecoli_panGEMs__MPTSS)
   ATP(4-) + hydron + MoaD Protein with carboxylate -> MoaD Protein with bound AMP + diphosphate(3-)  (cytosol)
   Genes: MJBMFKBN_04095

172. Molybdopterin adenylyltransferase (__Ecoli_panGEMs__MPTAT)
   ATP(4-) + hydron + Molybdopterin -> Adenylated molybdopterin + diphosphate(3-)  (cytosol)
   Genes: MJBMFKBN_00010

173. Bis-molybdenum cofactor synthase (__Ecoli_panGEMs__BMOCOS)
   Molybdenum cofactor + Adenylated molybdopterin -> adenosine 5'-monophosphate(2-) + Bis-molybdenum cofactor + copper(2+)  (cytosol)
   Genes: MJBMFKBN_04094

174. Bis-molybdopterin guanine dinucleotide synthase (single GDP) (__Ecoli_panGEMs__BMOGDS1)
   Bis-molybdenum cofactor + GTP(4-) + hydron -> Bis-molybdopterin mono-guanine dinucleotide + diphosphate(3-)  (cytosol)
   Genes: MJBMFKBN_00703 or (MJBMFKBN_00703 and MJBMFKBN_00704)

175. Bis-molybdopterin guanine dinucleotide synthase (__Ecoli_panGEMs__BMOGDS2)
   Bis-molybdopterin mono-guanine dinucleotide + GTP(4-) + hydron -> Bis-molybdopterin guanine dinucleotide + diphosphate(3-)  (cytosol)
   Genes: (MJBMFKBN_00703 and MJBMFKBN_00704) or MJBMFKBN_00703

176. Tungsten bispterin cofactor synthase (__Ecoli_panGEMs__BWCOS)
   Adenylated molybdopterin + Tungsten binding cofactor -> adenosine 5'-monophosphate(2-) + Tungsten bispterin cofactor + copper(2+)  (cytosol)
   Genes: MJBMFKBN_04094

177. Tungsten bispterin guanine dinucleotide synthase (single GDP) (__Ecoli_panGEMs__BWCOGDS1)
   Tungsten bispterin cofactor + GTP(4-) + hydron -> Tungsten bispterin cofactor mono-guanine dinucleotide + diphosphate(3-)  (cytosol)
   Genes: (MJBMFKBN_00703 and MJBMFKBN_00704) or MJBMFKBN_00703

178. Tungsten bispterin guanine dinucleotide synthase (__Ecoli_panGEMs__BWCOGDS2)
   Tungsten bispterin cofactor mono-guanine dinucleotide + GTP(4-) + hydron -> Tungsten bispterin cofactor guanine dinucleotide + diphosphate(3-)  (cytosol)
   Genes: (MJBMFKBN_00703 and MJBMFKBN_00704) or MJBMFKBN_00703

179. Tungsten pterin cofactor synthase (__Ecoli_panGEMs__WCOS)
   2 hydron + Adenylated molybdopterin + tungstate -> adenosine 5'-monophosphate(2-) + copper(2+) + H2O + Tungsten binding cofactor  (cytosol)
   Genes: MJBMFKBN_04094

180. Molybdenum cofactor synthase (__Ecoli_panGEMs__MOCOS)
   2 hydron + molybdate + Adenylated molybdopterin -> adenosine 5'-monophosphate(2-) + copper(2+) + H2O + Molybdenum cofactor  (cytosol)
   Genes: MJBMFKBN_04094

181. Molybdopterin guanine dinucleotide synthase (__Ecoli_panGEMs__MOGDS)
   GTP(4-) + hydron + Molybdenum cofactor -> Molybdopterin guanine dinucleotide + diphosphate(3-)  (cytosol)
   Genes: (MJBMFKBN_00703 and MJBMFKBN_00704) or MJBMFKBN_00703

182. Molybdopterin cytidine dinucleotide synthase (__Ecoli_panGEMs__MOCDS)
   CTP(4-) + hydron + Molybdenum cofactor -> Molybdopterin cytosine dinucleotide + diphosphate(3-)  (cytosol)
   Genes: MJBMFKBN_01808

183. Enoyl-[acyl-carrier-protein] reductase (NADH) (n-C14:0) (__Ecoli_panGEMs__EAR140x)
   hydron + NADH(2-) + Trans-Tetradec-2-enoyl-[acyl-carrier protein] -> Myristoyl-ACP (n-C14:0ACP) + NAD(1-)  (cytosol)
   Genes: MJBMFKBN_03360

184. Endotoxin Synthesis (myristoyl transferase) (__Ecoli_panGEMs__EDTXS4)
   KDO(2)-lipid IV(A) with palmitoleoyl + Myristoyl-ACP (n-C14:0ACP) -> Acyl carrier protein + Cold adapted KDO(2)-lipid (A)  (cytosol)
   Genes: MJBMFKBN_02914

185. Glycerol-3-phosphate acyltransferase (C14:0) (__Ecoli_panGEMs__G3PAT140)
   sn-glycerol 3-phosphate(2-) + Myristoyl-ACP (n-C14:0ACP) -> 1-tetradecanoyl-sn-glycerol 3-phosphate + Acyl carrier protein  (cytosol)
   Genes: MJBMFKBN_03703 and MJBMFKBN_00507

186. 1-tetradecanoyl-sn-glycerol 3-phosphate O-acyltransferase (n-C14:0) (__Ecoli_panGEMs__AGPAT140)
   1-tetradecanoyl-sn-glycerol 3-phosphate + Myristoyl-ACP (n-C14:0ACP) -> Acyl carrier protein + 1,2-dimyrsitoylphosphatidate(2-)  (cytosol)
   Genes: MJBMFKBN_01569

187. 3-oxoacyl-[acyl-carrier-protein] synthase (n-C16:0) (__Ecoli_panGEMs__3OAS160)
   hydron + Malonyl-[acyl-carrier protein] + Myristoyl-ACP (n-C14:0ACP) -> 3-Oxohexadecanoyl-[acyl-carrier protein] + Acyl carrier protein + CO2  (cytosol)
   Genes: MJBMFKBN_02367 or MJBMFKBN_03702

188. Fatty-acyl-ACP hydrolase (__Ecoli_panGEMs__FA140ACPHi)
   H2O + Myristoyl-ACP (n-C14:0ACP) -> Acyl carrier protein + hydron + tetradecanoate  (cytosol)
   Genes: MJBMFKBN_04501

189. Enoyl-[acyl-carrier-protein] reductase (NADPH) (n-C16:1) (__Ecoli_panGEMs__EAR161y)
   hydron + NADPH(4-) + Trans-3-cis-9-palmitoleoyl-[acyl-carrier protein] -> Cis-hexadec-9-enoyl-[acyl-carrier protein] (n-C16:1) + NADP(3-)  (cytosol)
   Genes: MJBMFKBN_03360

190. Glycerol-3-phosphate acyltransferase (C16:1) (__Ecoli_panGEMs__G3PAT161)
   sn-glycerol 3-phosphate(2-) + Cis-hexadec-9-enoyl-[acyl-carrier protein] (n-C16:1) -> 1-hexadec-9-enoyl-sn-glycerol 3-phosphate + Acyl carrier protein  (cytosol)
   Genes: MJBMFKBN_03703 and MJBMFKBN_00507

191. 1-hexadec-7-enoyl-sn-glycerol 3-phosphate O-acyltransferase (n-C16:1) (__Ecoli_panGEMs__AGPAT161)
   1-hexadec-9-enoyl-sn-glycerol 3-phosphate + Cis-hexadec-9-enoyl-[acyl-carrier protein] (n-C16:1) -> Acyl carrier protein + 1,2-dihexadec-9-enoyl-sn-glycerol 3-phosphate  (cytosol)
   Genes: MJBMFKBN_01569

192. Fatty-acyl-ACP hydrolase (__Ecoli_panGEMs__FA161ACPHi)
   H2O + Cis-hexadec-9-enoyl-[acyl-carrier protein] (n-C16:1) -> Acyl carrier protein + hydron + palmitoleate  (cytosol)
   Genes: MJBMFKBN_04501

193. 3-oxoacyl-[acyl-carrier-protein] synthase (n-C14:0) (__Ecoli_panGEMs__3OAS140)
   Dodecanoyl-ACP (n-C12:0ACP) + hydron + Malonyl-[acyl-carrier protein] -> 3-Oxotetradecanoyl-[acyl-carrier protein] + Acyl carrier protein + CO2  (cytosol)
   Genes: MJBMFKBN_02367 or MJBMFKBN_03702

194. Enoyl-[acyl-carrier-protein] reductase (NADPH) (n-C10:0) (__Ecoli_panGEMs__EAR100y)
   hydron + NADPH(4-) + Trans-Dec-2-enoyl-[acyl-carrier protein] -> Decanoyl-ACP (n-C10:0ACP) + NADP(3-)  (cytosol)
   Genes: MJBMFKBN_03360

195. Fatty-acyl-ACP hydrolase (__Ecoli_panGEMs__FA100ACPHi)
   Decanoyl-ACP (n-C10:0ACP) + H2O -> Acyl carrier protein + decanoate + hydron  (cytosol)
   Genes: MJBMFKBN_04501

196. Enoyl-[acyl-carrier-protein] reductase (NADH) (n-C12:1) (__Ecoli_panGEMs__EAR121x)
   hydron + NADH(2-) + Trans-3-cis-5-dodecenoyl-[acyl-carrier protein] -> Cis-dodec-5-enoyl-[acyl-carrier protein] (n-C12:1) + NAD(1-)  (cytosol)
   Genes: MJBMFKBN_03360

197. Sirohydrochlorin dehydrogenase (NAD) (__Ecoli_panGEMs__SHCHD2)
   precorrin-2(7-) + NAD(1-) -> hydron + NADH(2-) + Sirohydrochlorin  (cytosol)
   Genes: MJBMFKBN_01219

198. Phosphatidylserine decarboxylase (n-C14:1) (__Ecoli_panGEMs__PSD141)
   hydron + Phosphatidylserine (ditetradec-7-enoyl, n-C14:1) -> CO2 + Phosphatidylethanolamine (ditetradec-7-enoyl, n-C14:1)  (cytosol)
   Genes: MJBMFKBN_00353

199. Enoyl-[acyl-carrier-protein] reductase (NADH) (n-C10:0) (__Ecoli_panGEMs__EAR100x)
   hydron + NADH(2-) + Trans-Dec-2-enoyl-[acyl-carrier protein] -> Decanoyl-ACP (n-C10:0ACP) + NAD(1-)  (cytosol)
   Genes: MJBMFKBN_03360

200. 4-amino-2-methyl-5-phosphomethylpyrimidine synthetase (__Ecoli_panGEMs__AMPMS2)
   5-amino-1-(5-phospho-D-ribosyl)imidazole + H2O + NAD(1-) -> 4-amino-2-methyl-5-phosphonatooxymethylpyrimidine(2-) + 2 formate + 3 hydron + NADH(2-)  (cytosol)
   Genes: MJBMFKBN_00561

201. Enoyl-[acyl-carrier-protein] reductase (NADH) (n-C12:0) (__Ecoli_panGEMs__EAR120x)
   hydron + NADH(2-) + Trans-Dodec-2-enoyl-[acyl-carrier protein] -> Dodecanoyl-ACP (n-C12:0ACP) + NAD(1-)  (cytosol)
   Genes: MJBMFKBN_03360

202. Glycerol-3-phosphate acyltransferase (C12:0) (__Ecoli_panGEMs__G3PAT120)
   Dodecanoyl-ACP (n-C12:0ACP) + sn-glycerol 3-phosphate(2-) -> 1-lauroyl-sn-glycerol 3-phosphate(2-) + Acyl carrier protein  (cytosol)
   Genes: MJBMFKBN_03703 and MJBMFKBN_00507

203. Fatty-acyl-ACP hydrolase (__Ecoli_panGEMs__FA120ACPHi)
   Dodecanoyl-ACP (n-C12:0ACP) + H2O -> Acyl carrier protein + dodecanoate + hydron  (cytosol)
   Genes: MJBMFKBN_04501

204. 2-acyl-glycerophospho-ethanolamine acyltransferase (n-C12:0) (__Ecoli_panGEMs__2AGPEAT120)
   2-Acyl-sn-glycero-3-phosphoethanolamine (n-C12:0) + ATP(4-) + dodecanoate -> adenosine 5'-monophosphate(2-) + Phosphatidylethanolamine (didodecanoyl, n-C12:0) + diphosphate(3-)  (cytosol)
   Genes: MJBMFKBN_01831

205. 2-acyl-glycerophospho-glycerol acyltransferase (n-C12:0) (__Ecoli_panGEMs__2AGPGAT120)
   2-Acyl-sn-glycero-3-phosphoglycerol (n-C12:0) + ATP(4-) + dodecanoate -> adenosine 5'-monophosphate(2-) + Phosphatidylglycerol (didodecanoyl, n-C12:0) + diphosphate(3-)  (cytosol)
   Genes: MJBMFKBN_01831

206. Enoyl-[acyl-carrier-protein] reductase (NADH) (n-C16:0) (__Ecoli_panGEMs__EAR160x)
   hydron + NADH(2-) + Trans-Hexadec-2-enoyl-[acyl-carrier protein] -> NAD(1-) + Palmitoyl-ACP (n-C16:0ACP)  (cytosol)
   Genes: MJBMFKBN_03360

207. Fatty-acyl-ACP hydrolase (__Ecoli_panGEMs__FA160ACPHi)
   H2O + Palmitoyl-ACP (n-C16:0ACP) -> Acyl carrier protein + hydron + hexadecanoate  (cytosol)
   Genes: MJBMFKBN_04501

208. Enoyl-[acyl-carrier-protein] reductase (NADPH) (n-C14:0) (__Ecoli_panGEMs__EAR140y)
   hydron + NADPH(4-) + Trans-Tetradec-2-enoyl-[acyl-carrier protein] -> Myristoyl-ACP (n-C14:0ACP) + NADP(3-)  (cytosol)
   Genes: MJBMFKBN_03360

209. Acyl-(acyl carrier protein):phosphate acyltransferase (C14:0) (__Ecoli_panGEMs__ACPPAT140)
   hydron + Myristoyl-ACP (n-C14:0ACP) + phosphate -> Acyl carrier protein + Tetradecanoyl-phosphate (n-C14:0)  (cytosol)
   Genes: MJBMFKBN_03703 and MJBMFKBN_03707

210. Acyl-phosphate:glycerol-3-phosphate acyltransferase (C14:0) (__Ecoli_panGEMs__APG3PAT140)
   sn-glycerol 3-phosphate(2-) + Tetradecanoyl-phosphate (n-C14:0) -> 1-tetradecanoyl-sn-glycerol 3-phosphate + hydron + phosphate  (cytosol)
   Genes: MJBMFKBN_01521

211. Phosphatidylserine decarboxylase (n-C12:0) (__Ecoli_panGEMs__PSD120)
   hydron + Phosphatidylserine (didodecanoyl, n-C12:0) -> CO2 + Phosphatidylethanolamine (didodecanoyl, n-C12:0)  (cytosol)
   Genes: MJBMFKBN_00353

212. Enoyl-[acyl-carrier-protein] reductase (NADH) (n-C4:0) (__Ecoli_panGEMs__EAR40x)
   But-2-enoyl-[acyl-carrier protein] + hydron + NADH(2-) -> Butyryl-ACP (n-C4:0ACP) + NAD(1-)  (cytosol)
   Genes: MJBMFKBN_03360

213. glyceraldehyde-3-phosphate dehydrogenase (GAPD:2)
   glyceraldehyde 3-phosphate(2-) + NAD(1-) + phosphate <-> 3-phosphonato-D-glyceroyl phosphate(4-) + hydron + NADH(2-)  (cytosol)
   Genes: MJBMFKBN_03288

214. Phosphatidylserine decarboxylase (n-C18:1) (__Ecoli_panGEMs__PSD181)
   hydron + Phosphatidylserine (dioctadec-11-enoyl, n-C18:1) -> CO2 + Phosphatidylethanolamine (dioctadec-11-enoyl, n-C18:1)  (cytosol)
   Genes: MJBMFKBN_00353

215. Cyclopropane fatty acid synthase (Phosphatidylethanolamine, n-C18:0) (__Ecoli_panGEMs__CFAS180E)
   2 (S)-S-adenosyl-L-methionine + Phosphatidylethanolamine (dioctadec-11-enoyl, n-C18:1) -> 2 S-adenosyl-L-homocysteine zwitterion + Cyclopropane phosphatidylethanolamine (dioctadec-11,12-cyclo-anoyl, n-C18:0 cyclo) + 2 hydron  (cytosol)
   Genes: MJBMFKBN_03107

216. Enoyl-[acyl-carrier-protein] reductase (NADH) (n-C6:0) (__Ecoli_panGEMs__EAR60x)
   hydron + NADH(2-) + Trans-Hex-2-enoyl-[acyl-carrier protein] -> Hexanoyl-ACP (n-C6:0ACP) + NAD(1-)  (cytosol)
   Genes: MJBMFKBN_03360

217. 2-dehydro-3-deoxy-D-gluconate:NAD+ 5-oxidoreductase (__Ecoli_panGEMs__R01542)
   2-dehydro-3-deoxy-D-gluconate + NAD(1-) -> Ecoli_panGEMs__C04349 + hydron + NADH(2-)  (cytosol)
   Genes: MJBMFKBN_00301 and MJBMFKBN_04354

218. Enoyl-[acyl-carrier-protein] reductase (NADH) (n-C8:0) (__Ecoli_panGEMs__EAR80x)
   hydron + NADH(2-) + Trans-Oct-2-enoyl-[acyl-carrier protein] -> NAD(1-) + Octanoyl-ACP (n-C8:0ACP)  (cytosol)
   Genes: MJBMFKBN_03360

219. Lipoyl(octanoyl) transferase (__Ecoli_panGEMs__LIPOCT)
   hydron + Octanoyl-ACP (n-C8:0ACP) -> Acyl carrier protein + Octanoate (protein bound)  (cytosol)
   Genes: MJBMFKBN_04294

220. Gamma-hydroxybutyrate dehydrogenase (NADH) (__Ecoli_panGEMs__GHBDHx)
   hydron + NADH(2-) + 4-oxobutanoate <-> Gamma-hydroxybutyrate + NAD(1-)  (cytosol)
   Genes: GAP

221. NADH peroxidase (NADHPO), EC 1.11.1.1
   hydrogen peroxide + hydron + NADH(2-) -> 2 H2O + NAD(1-)  (cytosol)
   Genes: MJBMFKBN_04316 and MJBMFKBN_04317

222. Pyruvate synthase (__Ecoli_panGEMs__POR5)
   coenzyme A(4-) + 2 Flavodoxin semi oxidized + pyruvate <-> acetyl-CoA(4-) + CO2 + 2 Flavodoxin reduced + hydron  (cytosol)
   Genes: (MJBMFKBN_03303 and MJBMFKBN_04233) or (MJBMFKBN_03303 and MJBMFKBN_01790)

223. 2C-methyl-D-erythritol 2,4 cyclodiphosphate dehydratase (__Ecoli_panGEMs__MECDPDH5)
   2-C-methyl-D-erythritol 2,4-cyclic diphosphate(2-) + 2 Flavodoxin reduced + hydron -> 2 Flavodoxin semi oxidized + (2E)-4-hydroxy-3-methylbut-2-enyl diphosphate(3-) + H2O  (cytosol)
   Genes: (MJBMFKBN_02196 and MJBMFKBN_01790) or (MJBMFKBN_02196 and MJBMFKBN_04233)

224. Flavodoxin reductase (NADPH) (__Ecoli_panGEMs__FLDR2)
   2 Flavodoxin semi oxidized + NADPH(4-) -> 2 Flavodoxin reduced + hydron + NADP(3-)  (cytosol)
   Genes: (MJBMFKBN_00635 and MJBMFKBN_01790) or (MJBMFKBN_00635 and MJBMFKBN_04233)

225. Ribonucleoside-triphosphate reductase (ATP) (flavodoxin) (__Ecoli_panGEMs__RNTR1c2)
   ATP(4-) + 2 Flavodoxin reduced + 2 hydron -> dATP(4-) + 2 Flavodoxin semi oxidized + H2O  (cytosol)
   Genes: (MJBMFKBN_00635 and MJBMFKBN_04233 and MJBMFKBN_00270 and MJBMFKBN_00271) or (MJBMFKBN_00635 and MJBMFKBN_01790 and MJBMFKBN_00270 and MJBMFKBN_00271) or (MJBMFKBN_04233 and MJBMFKBN_00270) or (MJBMFKBN_01790 and MJBMFKBN_00270)

226. Ribonucleoside-triphosphate reductase (GTP) (flavodoxin) (__Ecoli_panGEMs__RNTR2c2)
   2 Flavodoxin reduced + GTP(4-) + 2 hydron -> dGTP(4-) + 2 Flavodoxin semi oxidized + H2O  (cytosol)
   Genes: (MJBMFKBN_00635 and MJBMFKBN_01790 and MJBMFKBN_00270 and MJBMFKBN_00271) or (MJBMFKBN_01790 and MJBMFKBN_00270) or (MJBMFKBN_00635 and MJBMFKBN_04233 and MJBMFKBN_00270 and MJBMFKBN_00271) or (MJBMFKBN_04233 and MJBMFKBN_00270)